One subsystem of 598 (SBRG/Pseudomonas_putida_GEMs), a genome-scale metabolic model of an organism or community that the file does not name: 3 reactions and 4 genes.
The model file names no subsystems; reactions are grouped by the subsystem or pathway that their identifiers have in BiGG, VMH, KEGG or MetaCyc, so a group may be only a fragment of its pathway.

reaction | equation | compartment | EC | gene rule | PMID
dihydropyrimidinase 5 6 dihydrouracil | 5,6-dihydrouracil + H2O => N-Carbamoyl-beta-alanine + H+ | cytosol | 3.5.2.2 | pydB | -
b ureidopropionase | N-Carbamoyl-beta-alanine + H2O + 2 H+ => Beta-Alanine + CO2 + Ammonium | cytosol | 3.5.1.6 | PP_4034 | -
dihydrouracil dehydrogenase NADP | 5,6-dihydrouracil + NADP+ <=> H+ + NADPH + Uracil | cytosol | 1.3.1.2 | pydA and pydX | -

Subsystem: Pyrimidine catabolism